Chlorocyclohexane and chlorobenzene degradation in Mycobacterium tuberculosis str. Beijing/NITR203
Subsystem of Path2Models BMID000000142540, a genome-scale metabolic model of Mycobacterium tuberculosis str. Beijing/NITR203. It holds 10 reactions and 5 genes.
The model assigns no subsystems; reactions are grouped by the KEGG pathway of their KEGG reaction, so a group may be only a fragment of its pathway. Arrows are two-way because the pipeline did not curate directions.

1. 4-carboxymethylenebut-2-en-4-olide lactonohydrolase (MNXR60298_i), EC 3.1.1.45
   H2O + trans-dienelactone <=> H(+) + maleylacetate  (intracellular)
   Genes: J112_10985 or J112_14810

2. 4-Carboxymethylenebut-2-en-4-olide lactonohydrolase (MNXR10798_i), EC 3.1.1.45
   H2O + 4-carboxylatomethylenebut-2-en-4-olide <=> H(+) + maleylacetate  (intracellular)
   Genes: J112_10985 or J112_14810

3. 1,3,4,6-tetrachloro-1,4-cyclohexadiene chlorohydrolase (MNXR12857_i), EC 3.8.1.5
   H2O + (3R,6R)-1,3,4,6-tetrachlorocyclohexa-1,4-diene <=> H(+) + 2,4,5-trichlorocyclohexa-2,5-dien-1-ol + Cl(-)  (intracellular)
   Genes: J112_09780 or J112_12290 or J112_13835

4. R05370 (MNXR16047_i), EC 3.8.1.5
   H2O + 2,4,5-trichlorocyclohexa-2,5-dien-1-ol <=> H(+) + Cl(-) + 2,5-dichloro-2,5-cyclohexadiene-1,4-diol  (intracellular)
   Genes: J112_09780 or J112_12290 or J112_13835

5. beta-hexachlorocyclohexane halidohydrolase (MNXR12293_i), EC 3.8.1.5
   H2O + beta-hexachlorocyclohexane <=> H(+) + Cl(-) + beta-2,3,4,5,6-Pentachlorocyclohexanol  (intracellular)
   Genes: J112_09780 or J112_12290 or J112_13835

6. beta-2,3,4,5,6-Pentachlorocyclohexanol halidohydrolase (MNXR12865_i), EC 3.8.1.5
   H2O + beta-2,3,4,5,6-Pentachlorocyclohexanol <=> H(+) + Cl(-) + beta-2,3,5,6-Tetrachloro-1,4-cyclohexanediol  (intracellular)
   Genes: J112_09780 or J112_12290 or J112_13835

7. 4-carboxymethylenebut-2-en-4-olide lactonohydrolase (MNXR60296_i), EC 3.1.1.45
   H2O + 2,5-dichloro-trans-dienelactone <=> H(+) + 2,5-dichloro-4-oxohex-2-enedioate(2-)  (intracellular)
   Genes: J112_10985 or J112_14810

8. R05511 (MNXR16163_i), EC 3.1.1.45
   H2O + cis-2-chloro-4-carboxylatomethylenebut-2-en-1,4-olide <=> H(+) + 2-chloromaleylacetate  (intracellular)
   Genes: J112_10985 or J112_14810

9. Protoanemonin lactonohydrolase (MNXR41907_i), EC 3.1.1.45
   H2O + protoanemonin <=> H(+) + cis-Acetylacrylate  (intracellular)
   Genes: J112_10985 or J112_14810

10. 2,3,5-trichlorodienelactone lactonohydrolase (MNXR61046_i), EC 3.1.1.45
   H2O + 2,3,5-Trichlorodienelactone <=> H(+) + 2,3,5-trichloromaleylacetic acid  (intracellular)
   Genes: J112_10985 or J112_14810

Genes: J112_10985, J112_14810, J112_09780, J112_12290, J112_13835